Cardiolipin Biosynthesis CL(14:0/19:iso/14:0/19:iso) (SMP0671789)

Organism: Escherichia coli O6:H1 (strain CFT073 / ATCC 700928 / UPEC)
Category: Metabolite Pathway / Metabolic

Summary
Phospholipids are membrane components in E. coli. The major phospholipids of E. coli are phosphatidylethanolamine, phosphatidylglycerol, and cardiolipin. All phospholipids contain sn-glycerol-3-phosphate esterified with fatty acids at the sn-1 and sn-2 positions. The reaction starts from a glycerone phosphate (dihydroxyacetone phosphate) produced in glycolysis. The glycerone phosphate is transformed into an sn-glycerol 3-phosphate (glycerol 3 phosphate) by NADPH-driven glycerol-3-phosphate dehydrogenase. sn-Glycerol 3-phosphate is transformed to a 1-acyl-sn-glycerol 3-phosphate (lysophosphatidic acid). This can be achieved by an sn-glycerol-3-phosphate acyltransferase that interacts either with a long-chain acyl-CoA or with an acyl-[acp]. The 1-acyl-sn-glycerol 3-phosphate is transformed into a 1,2-diacyl-sn-glycerol 3-phosphate (phosphatidic acid) through a 1-acylglycerol-3-phosphate O-acyltransferase. This compound is then converted into a CPD-diacylglycerol through a CTP phosphatidate cytididyltransferase. CPD-diacylglycerol can be transformed either into an L-1-phosphatidylserine or an L-1-phosphatidylglycerol-phosphate through a phosphatidylserine synthase or a phosphatidylglycerophosphate synthase, respectively. The L-1-phosphatidylserine transforms into L-1-phosphatidylethanolamine through a phosphatidylserine decarboxylase. On the other hand, L-1-phosphatidylglycerol-phosphate gets transformed into an L-1-phosphatidyl-glycerol through a phosphatidylglycerophosphatase. These 2 products combine to produce a cardiolipin and an ethanolamine. The L-1 phosphatidyl-glycerol can also interact with cardiolipin synthase resulting in a glycerol and a cardiolipin.

References
PMID 8041620, PMID 9278503, PMID 16738553, PMID 10074094, PMID 6251087, PMID 6997313, PMID 1557036, PMID 2995358, PMID 2002065, PMID 9205837, PMID 3042771, PMID 7610040, PMID 3003065, PMID 8195097, PMID 9097040, PMID 2846511, PMID 8940025